One subsystem of Achromobacter xylosoxidans GCA_036527295.1 (cristalzucsd/Achromobacter_xylosoxidans), a genome-scale metabolic model of Achromobacter xylosoxidans: 8 reactions and 16 genes.
The model file names no subsystems; reactions are grouped by the subsystem or pathway that their identifiers have in BiGG, VMH, KEGG or MetaCyc, so a group may be only a fragment of its pathway.

- NAD+ + H2O + Glycolaldehyde → 2 H+ + Glycolate + NADH in the cytoplasm. Glycolaldehyde dehydrogenase (EC 1.2.1.21), encoded by G_MEE9941344__46__1 or G_MEE9937397__46__1 or G_MEE9937397__46__1 or G_MEE9937397__46__1 or G_MEE9939053__46__1 or G_MEE9942223__46__1.
- 10-Formyltetrahydrofolate + H2O → H+ + 5,6,7,8-Tetrahydrofolate + Formate in the cytoplasm. Formyltetrahydrofolate deformylase (EC 3.5.1.10), encoded by G_MEE9938092__46__1.
- NAD+ + 5,6,7,8-Tetrahydrofolate + Glycine → Ammonium + 5,10-Methylenetetrahydrofolate + NADH + CO2 in the cytoplasm. Glycine Cleavage System (EC 1.4.4.2, 1.8.1.4, 2.1.2.10), encoded by (G_MEE9938557__46__1 and G_MEE9939343__46__1 and G_MEE9939391__46__1 and G_MEE9939622__46__1 and G_MEE9942311__46__1) or (G_MEE9942110__46__1 and G_MEE9942108__46__1 and G_MEE9942109__46__1).
- NADP+ + 5,10-Methylenetetrahydrofolate ⇌ 5,10-Methenyltetrahydrofolate + NADPH in the cytoplasm. Methylenetetrahydrofolate dehydrogenase (NADP) (EC 1.5.1.5), encoded by G_MEE9939386__46__1.
- H2O + 5,10-Methenyltetrahydrofolate ⇌ 10-Formyltetrahydrofolate + H+ in the cytoplasm. Methenyltetrahydrofolate cyclohydrolase (EC 3.5.4.9, 1.5.1.15), encoded by G_MEE9939386__46__1.
- H2O + 5,10-Methenyltetrahydrofolate → H+ + 5-Formyltetrahydrofolate in the cytoplasm. Tetrahydrofolate aminomethyltransferase (EC 2.1.2.10), encoded by G_MEE9942110__46__1.
- H+ + 5-Formyltetrahydrofolate → H2O + 5,10-Methenyltetrahydrofolate in the cytoplasm. Aminomethyltransferase (EC 2.1.2.10), encoded by G_MEE9942110__46__1 or G_MEE9942546__46__1.
- 2 H+ + 5,10-Methylenetetrahydrofolate + NADH → 5-Methyltetrahydrofolate + NAD+ in the cytoplasm. 5,10-methylenetetrahydrofolate reductase (NADH) (EC 1.5.1.20), encoded by G_MEE9942552__46__1.

Genes: G_MEE9938092__46__1, G_MEE9938557__46__1, G_MEE9939343__46__1, G_MEE9939391__46__1, G_MEE9939622__46__1, G_MEE9942311__46__1, G_MEE9942110__46__1, G_MEE9942108__46__1, G_MEE9942109__46__1, G_MEE9941344__46__1, G_MEE9937397__46__1, G_MEE9939053__46__1, G_MEE9942223__46__1, G_MEE9942546__46__1, G_MEE9939386__46__1, G_MEE9942552__46__1

Subsystem: Folate Metabolism